iIT341_20260219_9430 (ranaabarghout/kinGEMs): Glycolysis / Gluconeogenesis
Organism: Helicobacter pylori 26695
11 reactions and 12 genes.
The model file names no subsystems; reactions are grouped by the subsystem or pathway that their identifiers have in BiGG, VMH, KEGG or MetaCyc, so a group may be only a fragment of its pathway.

reaction | equation | compartment | EC | gene rule | PMID
ALCD2y: Alcohol dehydrogenase (ethanol, NADP) | Ethanol + NADP+ -> Acetaldehyde + H+ + NADPH | cytosol | 1.1.1.71, 1.1.1.21, 1.1.1.2, 1.1.1.1, 1.1.1.184 | HP1104 | -
FBA: Fructose-bisphosphate aldolase | D-Fructose 1,6-bisphosphate -> Dihydroxyacetone phosphate + Glyceraldehyde 3-phosphate | cytosol | 4.1.2.13 | HP0176 | -
TPI: Triose-phosphate isomerase | Dihydroxyacetone phosphate -> Glyceraldehyde 3-phosphate | cytosol | 5.3.1.1 | tpiA | -
GAPD: Glyceraldehyde-3-phosphate dehydrogenase | Glyceraldehyde 3-phosphate + NAD+ + Phosphate -> 3-Phospho-D-glyceroyl phosphate + H+ + NADH | cytosol | 1.2.1.12, 1.2.1.59 | HP0921 or HP1346 | -
FBP: Fructose-bisphosphatase | D-Fructose 1,6-bisphosphate + H2O -> D-Fructose 6-phosphate + Phosphate | cytosol | 3.1.3.11 | HP1385 | -
ENO: Enolase | D-Glycerate 2-phosphate -> H2O + Phosphoenolpyruvate | cytosol | 4.2.1.11 | eno | -
HEX1: Hexokinase (D-glucose:ATP) | ATP + D-Glucose -> ADP + D-Glucose 6-phosphate + H+ | cytosol | 2.7.1.1, 2.7.1.2 | glk | -
PGI: Glucose-6-phosphate isomerase | D-Glucose 6-phosphate -> D-Fructose 6-phosphate | cytosol | 5.3.1.9 | pgi | -
PGM: Phosphoglycerate mutase | D-Glycerate 2-phosphate -> 3-Phospho-D-glycerate | cytosol | 5.4.2.1, 5.4.2.11, 5.4.2.12 | HP0974 | -
PGK: Phosphoglycerate kinase | 3-Phospho-D-glycerate + ATP -> 3-Phospho-D-glyceroyl phosphate + ADP | cytosol | 2.7.2.3 | pgk | -
PPS: Phosphoenolpyruvate synthase | ATP + H2O + Pyruvate -> AMP + 2 H+ + Phosphoenolpyruvate + Phosphate | cytosol | 2.7.9.2 | HP0121 | -

Genes: HP1104, HP0176, HP1385, eno, HP0921, HP1346, glk, pgi, pgk, HP0974, HP0121, tpiA